One subsystem of 1496.6058.PATRIC.KEGGprot.bhi (csbl/cdifficile_diet_interactions), a genome-scale metabolic model of an organism or community that the file does not name: 4 reactions and 10 genes.
The model file names no subsystems; reactions are grouped by the subsystem or pathway that their identifiers have in BiGG, VMH, KEGG or MetaCyc, so a group may be only a fragment of its pathway.
Identifiers like mhu:Mhun_2735 are KEGG genes, often of other species, which seem to stand in for this genome's matching genes.

1. 4-Carboxymuconolactone carboxy-lyase, EC 4.1.1.44
   4-Carboxymuconolactone + H+ -> CO2 + 3-oxoadipate-enol-lactone  (cytosol)
   Genes: mhu:Mhun_2735 or rsc:RCFBP_11121

2. 4-Carboxymethylbut-3-en-4-olide enol-lactonohydrolase, EC 3.1.1.24
   3-oxoadipate-enol-lactone + H2O <-> 3-Oxoadipate + H+  (cytosol)
   Genes: pre:PCA10_17250 or bcl:ABC1120 or fsu:Fisuc_1824 or hru:Halru_2066 or play:DNR44_016215 or plx:CW734_05815

3. 2,5-Dihydro-5-oxofuran-2-acetate lyase (decyclizing), EC 5.5.1.1
   cis,cis-Muconate + H+ <-> (+)-Muconolactone  (cytosol)
   Genes: pdx:Psed_0821

4. 2-Hydroxymuconate-Semialdehyde Formylhydrolase, EC 3.7.1.9
   2-Hydroxymuconic semialdehyde + H2O -> Formate + H+ + Oxopent-4-enoate  (cytosol)
   Genes: pnp:IJ22_48610

Genes: pre:PCA10_17250, bcl:ABC1120, fsu:Fisuc_1824, hru:Halru_2066, play:DNR44_016215, plx:CW734_05815, mhu:Mhun_2735, rsc:RCFBP_11121, pdx:Psed_0821, pnp:IJ22_48610

Subsystem: Benzoate degradation